Alternate Carbon Metabolism in Enterococcus gilvus ATCC BAA 350
Subsystem of EMBL GEMs Enterococcus gilvus ATCC BAA 350, a genome-scale metabolic model of Enterococcus gilvus ATCC BAA 350. It holds 85 reactions and 96 genes.
The model file names no subsystems; reactions are grouped by the subsystem or pathway that their identifiers have in BiGG, VMH, KEGG or MetaCyc, so a group may be only a fragment of its pathway.

1. 2hh24dd hydratase
   H2O + 2-Hydroxyhepta-2-4-dienedioate => 2,4-Dihydroxyhept-2-enedioate  (cytosol)
   Genes: WP_010779033.1

2. 2,4-dihydroxyhept-2-ene-1,7-dioic acid aldolase, EC 4.1.2.52
   2,4-Dihydroxyhept-2-enedioate => Pyruvate + Succinic semialdehyde  (cytosol)

3. 2-dehydro-3-deoxy-6-phosphogalactonate aldolase, EC 4.1.2.55
   2-Dehydro-3-deoxy-D-galactonate 6-phosphate <=> Glyceraldehyde 3-phosphate + Pyruvate  (cytosol)
   Genes: WP_010780431.1

4. Tagatose-bisphosphate aldolase, EC 4.1.2.40
   D-Tagatose 1,6-biphosphate <=> Dihydroxyacetone phosphate + Glyceraldehyde 3-phosphate  (cytosol)
   Genes: WP_010781634.1

5. Glycerol-3-phosphate dehydrogenase (NADP), EC 1.1.1.94
   Glycerol 3-phosphate + NADP+ <=> Dihydroxyacetone phosphate + H+ + NADPH  (cytosol)
   Genes: WP_010781544.1

6. Rhamnulose-1-phosphate aldolase, EC 4.1.2.19
   L-Rhamnulose 1-phosphate <=> Dihydroxyacetone phosphate + L-Lactaldehyde  (cytosol)
   Genes: WP_010782350.1

7. Lactaldehyde dehydrogenase, EC 1.2.1.22
   H2O + L-Lactaldehyde + NAD+ => 2 H+ + L-Lactate + NADH  (cytosol)
   Genes: WP_010782206.1 or WP_081633587.1

8. Lacaldehyde reductase (S-propane-1,2-diol forming), EC 1.1.1.77
   H+ + L-Lactaldehyde + NADH <=> (S)-Propane-1,2-diol + NAD+  (cytosol)
   Genes: WP_010779667.1

9. Methylisocitrate lyase, EC 4.1.3.30
   Methylisocitrate <=> Pyruvate + Succinate  (cytosol)

10. 5-dehydro-D-gluconate reductase, EC 1.1.1.69
   5-Dehydro-D-gluconate + H+ + NADPH <=> D-Gluconate + NADP+  (cytosol)
   Genes: WP_044927051.1

11. Gluconokinase, EC 2.7.1.12
   ATP + D-Gluconate => 6-Phospho-D-gluconate + ADP + H+  (cytosol)
   Genes: WP_081633624.1

12. Alpha-amylase
   1,4-alpha-D-glucan => Maltohexaose  (cytosol)
   Genes: WP_010780629.1

13. Maltodextrin glucosidase (maltohexaose), EC 3.2.1.20
   H2O + Maltohexaose => D-Glucose + Maltopentaose  (cytosol)
   Genes: WP_010779159.1 or WP_010780915.1 or WP_010781003.1

14. Maltodextrin glucosidase (maltopentaose), EC 3.2.1.74
   H2O + Maltopentaose => D-Glucose + Maltotetraose  (cytosol)
   Genes: WP_010779159.1 or WP_010780915.1 or WP_010781003.1

15. Maltodextrin glucosidase (maltotetraose)
   H2O + Maltotetraose => D-Glucose + Maltotriose  (cytosol)
   Genes: WP_010778966.1 or WP_010779159.1 or WP_010780915.1 or WP_010781003.1

16. Maltodextrin glucosidase (maltotriose), EC 3.2.1.20
   H2O + Maltotriose => D-Glucose + Maltose  (cytosol)
   Genes: WP_010778966.1 or WP_010779159.1 or WP_010780915.1 or WP_010781003.1

17. Arbutin 6-phosphate glucohydrolase, EC 3.2.1.86
   Arbutin 6-phosphate + H2O => D-Glucose 6-phosphate + Hydroquinone  (cytosol)
   Genes: WP_010779212.1 or EGCR1_RS10415 [WP_010779690_1]

18. Phosphoglucomutase, EC 5.4.2.5
   D-Glucose 1-phosphate <=> D-Glucose 6-phosphate  (cytosol)
   Genes: WP_010779664.1 or WP_010780611.1 or WP_010781270.1

19. Adenosine hydrolase, EC 3.2.2.8
   Adenosine + H2O => Adenine + D-Ribose  (cytosol)
   Genes: WP_010781953.1

20. Ribokinase, EC 2.7.1.15
   ATP + D-Ribose => ADP + H+ + Alpha-D-Ribose 5-phosphate  (cytosol)
   Genes: WP_010782174.1

21. Phosphopentomutase, EC 5.4.2, 5.4.2.2, 5.4.2.7
   Alpha-D-Ribose 1-phosphate <=> Alpha-D-Ribose 5-phosphate  (cytosol)
   Genes: WP_010779531.1

22. Ribose 5-phosphate phosphatase
   H2O + Alpha-D-Ribose 5-phosphate => Phosphate + D-Ribose  (cytosol)
   Genes: WP_010781769.1

23. Alcohol dehydrogenase (methanol), EC 1.1.1.244
   Methanol + NAD+ <=> Formaldehyde + H+ + NADH  (cytosol)
   Genes: WP_010781014.1

24. Alcohol dehydrogenase (glycerol), EC 1.1.1.72
   D-Glyceraldehyde + H+ + NADH <=> Glycerol + NAD+  (cytosol)
   Genes: WP_010781014.1

25. Glycerol dehydrogenase, EC 1.1.1.6
   Glycerol + NAD+ => Dihydroxyacetone + H+ + NADH  (cytosol)
   Genes: EGCR1_RS17155 [WP_010778808_1] or WP_010779364.1 or WP_010781967.1

26. Glycerol kinase, EC 2.7.1.30
   ATP + Glycerol => ADP + Glycerol 3-phosphate + H+  (cytosol)
   Genes: WP_010779235.1 or WP_010779419.1

27. Glycerol-3-phosphatase, EC 3.1.3.21
   Glycerol 3-phosphate + H2O => Glycerol + Phosphate  (cytosol)
   Genes: WP_010781769.1

28. Alcohol dehydrogenase (butanol), EC 1.1.1, 1.1.1.-
   NAD+ + Butanol <=> Butanal + H+ + NADH  (cytosol)
   Genes: WP_010779315.1 or WP_010781014.1 or WP_081633587.1

29. Aldehyde dehydrogenase (butanal, NAD)
   Butanal + H2O + NAD+ => Butyrate (n-C4:0) + 2 H+ + NADH  (cytosol)
   Genes: WP_010782206.1

30. Allantoate amidohydrolase, EC 3.5.3.9
   Allantoate + 2 H+ + 2 H2O => CO2 + 2 Ammonium + (-)-Ureidoglycolate  (cytosol)
   Genes: WP_010778692.1

31. N-acetyl-D-mannosamine kinase, EC 2.7.1.60
   N-Acetyl-D-mannosamine + ATP => N-Acetyl-D-mannosamine 6-phosphate + ADP + H+  (cytosol)
   Genes: hprK [WP_010781546_1]

32. N-acetylmannosamine 6-phosphate epimerase, EC 5.1.3.9
   N-Acetyl-D-mannosamine 6-phosphate <=> N-Acetyl-D-glucosamine 6-phosphate  (cytosol)
   Genes: WP_010779786.1 or WP_010779810.1

33. N-acetylglucosamine-6-phosphate deacetylase, EC 3.5.1.25
   N-Acetyl-D-glucosamine 6-phosphate + H2O => Acetate + D-Glucosamine 6-phosphate  (cytosol)
   Genes: WP_010780911.1

34. Glucosamine-6-phosphate deaminase, EC 3.5.99.6
   D-Glucosamine 6-phosphate + H2O => D-Fructose 6-phosphate + Ammonium  (cytosol)
   Genes: nagB [WP_010779993_1] or WP_010780200.1

35. D-fructose 6-phosphate phosphatase
   D-Fructose 6-phosphate + H2O => D-Fructose + Phosphate  (cytosol)
   Genes: WP_010781769.1

36. Hexokinase (D-fructose:ATP), EC 2.7.1.4
   ATP + D-Fructose => ADP + D-Fructose 6-phosphate + H+  (cytosol)
   Genes: WP_010781798.1

37. Mannitol-1-phosphate 5-dehydrogenase, EC 1.1.1.17
   D-Mannitol 1-phosphate + NAD+ <=> D-Fructose 6-phosphate + H+ + NADH  (cytosol)
   Genes: WP_010779992.1 or WP_010781275.1

38. Mannose-6-phosphate isomerase, EC 5.3.1.8
   D-Mannose 6-phosphate <=> D-Fructose 6-phosphate  (cytosol)
   Genes: WP_010780146.1

39. L-fucose isomerase, EC 5.3.1.3
   D Arabinose <=> D-Ribulose  (cytosol)
   Genes: WP_010779570.1

40. L-ascorbate 6-phosphate lactonase, EC 3.1.1.-
   L-ascorbate-6-phosphate + H2O => 3-keto-L-gulonate-6-phosphate + H+  (cytosol)
   Genes: ulaG [WP_010780513_1]

41. 3-keto-L-gulonate 6-phosphate decarboxylase, EC 4.1.1.85
   3-keto-L-gulonate-6-phosphate + H+ => CO2 + L-Xylulose 5-phosphate  (cytosol)
   Genes: EGCR1_RS06735 [WP_010780517_1]

42. L-xylulose 5-phosphate 3-epimerase, EC 5.1.3.22
   L-Xylulose 5-phosphate => L-Ribulose 5-phosphate  (cytosol)
   Genes: WP_010780518.1 or WP_010782195.1

43. L-ribulose-phosphate 4-epimerase, EC 5.1.3.4
   L-Ribulose 5-phosphate <=> D-Xylulose 5-phosphate  (cytosol)
   Genes: WP_010781992.1 or WP_010782195.1

44. 6-phospho-beta-glucosidase
   H2O + 6pgg c => D-Glucose 6-phosphate + D-Glucose  (cytosol)
   Genes: WP_010779212.1 or EGCR1_RS10415 [WP_010779690_1]

45. Cytidine hydrolase, EC 3.2.2.8
   Cytidine + H2O => Cytosine + D-Ribose  (cytosol)
   Genes: WP_010781953.1 or WP_010782038.1

46. Deoxyribokinase, EC 2.7.1.15
   ATP + Deoxyribose => 2-Deoxy-D-ribose 5-phosphate + ADP + H+  (cytosol)
   Genes: WP_010782174.1

47. Deoxyribose-phosphate aldolase, EC 4.1.2.4
   2-Deoxy-D-ribose 5-phosphate => Acetaldehyde + Glyceraldehyde 3-phosphate  (cytosol)
   Genes: deoC [WP_010779525_1] or WP_010781757.1 or WP_044926833.1

48. Aldehyde dehydrogenase (acetaldehyde, NAD), EC 1.2.1.5
   Acetaldehyde + H2O + NAD+ => Acetate + 2 H+ + NADH  (cytosol)
   Genes: WP_010782206.1

49. Phosphopentomutase 2 (deoxyribose), EC 5.4.2.7
   2-Deoxy-D-ribose 1-phosphate <=> 2-Deoxy-D-ribose 5-phosphate  (cytosol)
   Genes: WP_010779531.1

50. Beta-fructofuranosidase, EC 3.2.1.26
   H2O + Sucrose 6-phosphate => D-Fructose + D-Glucose 6-phosphate  (cytosol)
   Genes: WP_010778664.1 or WP_010781044.1 or WP_010781047.1

51. Fructose-1-phosphate kinase, EC 2.7.1.56
   ATP + D-Fructose 1-phosphate => ADP + D-Fructose 1,6-bisphosphate + H+  (cytosol)
   Genes: pfkB [WP_010779385_1] or WP_010780627.1

52. Galactonate dehydratase, EC 4.2.1.6
   D-Galactonate => 2-Dehydro-3-deoxy-D-galactonate + H2O  (cytosol)
   Genes: WP_010780429.1

53. 2-dehydro-3-deoxygalactonokinase, EC 2.7.1.58
   2-Dehydro-3-deoxy-D-galactonate + ATP => 2-Dehydro-3-deoxy-D-galactonate 6-phosphate + ADP + H+  (cytosol)

54. A-galactosidase (melibiose), EC 3.2.1.22
   H2O + Melibiose => D-Galactose + D-Glucose  (cytosol)
   Genes: WP_010779158.1 or WP_010780915.1 or WP_010781003.1

55. Galactokinase, EC 2.7.1.6
   ATP + D-Galactose <=> ADP + Alpha-D-Galactose 1-phosphate + H+  (cytosol)
   Genes: WP_010778565.1

56. UDPglucose--hexose-1-phosphate uridylyltransferase, EC 2.7.7.12
   Alpha-D-Galactose 1-phosphate + UDPglucose <=> D-Glucose 1-phosphate + UDPgalactose  (cytosol)
   Genes: WP_010778790.1

57. UDPglucose 4-epimerase, EC 5.1.3.2
   UDPglucose <=> UDPgalactose  (cytosol)
   Genes: galE [WP_010780349_1] or WP_044926213.1

58. Galactitol-1-phosphate dehydrogenase, EC 1.1.1.251, 1.1.1.
   Galactitol 1-phosphate + NAD+ <=> H+ + NADH + D-Tagatose 6-phosphate  (cytosol)
   Genes: WP_010782196.1

59. Phosphofructokinase, EC 2.7.1.56
   ATP + D-Tagatose 6-phosphate => ADP + H+ + D-Tagatose 1,6-biphosphate  (cytosol)
   Genes: WP_010780422.1 or pfkA [WP_010780578_1]

60. Hydroxypyruvate reductase (NADH), EC 1.1.1.81
   H+ + Hydroxypyruvate + NADH => (R)-Glycerate + NAD+  (cytosol)
   Genes: WP_010779589.1 or WP_010781265.1 or WP_010781396.1

61. Tartronate semialdehyde reductase, EC 1.1.1.60
   2-Hydroxy-3-oxopropanoate + H+ + NADH <=> (R)-Glycerate + NAD+  (cytosol)
   Genes: WP_010781004.1

62. Ketoinositol reductase
   Myo-Inositol + NADP+ <=> H+ + NADPH + 2-Inosose  (cytosol)
   Genes: WP_010781040.1 or WP_010781754.1

63. B-galactosidase, EC 3.2.1.23
   H2O + Lactose => D-Galactose + D-Glucose  (cytosol)
   Genes: WP_010779044.1 or WP_010781842.1

64. B-galactosidase, EC 3.2.1.23
   H2O + Lactose => D-Galactose + D-Glucose  (periplasm)
   Genes: WP_010781842.1

65. Mannonate oxidoreductase, EC 1.1.1.57
   D-Mannonate + NAD+ <=> D-Fructuronate + H+ + NADH  (cytosol)

66. 2-O-alpha-mannosyl-6-phosphate-D-glycerate hydrolase, EC 3.2.1.170
   H2O + 2(alpha-D-Mannosyl-6-phosphate)-D-glycerate => (R)-Glycerate + D-Mannose 6-phosphate  (cytosol)
   Genes: WP_010781799.1

67. Mannose 6-phosphate phosphatase
   H2O + D-Mannose 6-phosphate => D-Mannose + Phosphate  (cytosol)
   Genes: WP_010781655.1 or WP_010781769.1

68. Phosphomannomutase, EC 5.4.2.8
   D-Mannose 1-phosphate <=> D-Mannose 6-phosphate  (cytosol)
   Genes: WP_010781522.1

69. Maltodextrin glucosidase (maltoheptaose), EC 3.2.1.20
   H2O + Maltoheptaose => D-Glucose + Maltohexaose  (cytosol)
   Genes: WP_010779159.1 or WP_010780915.1 or WP_010781003.1

70. Methylmalonyl-CoA mutase
   Succinyl-CoA => (S)-Methylmalonyl-CoA  (cytosol)

71. D-mannonate hydrolyase, EC 4.2.1.8
   D-Mannonate => 2-Dehydro-3-deoxy-D-gluconate + H2O  (cytosol)
   Genes: WP_010781258.1

72. 2-dehydro-3-deoxygluconokinase, EC 2.7.1.45
   2-Dehydro-3-deoxy-D-gluconate + ATP => 2-Dehydro-3-deoxy-D-gluconate 6-phosphate + ADP + H+  (cytosol)
   Genes: WP_010780506.1 or WP_010782360.1

73. 2-Oxobutanoate formate lyase, EC 2.3.1.54
   2-Oxobutanoate + CoA => Formate + Propanoyl-CoA  (cytosol)
   Genes: WP_010780926.1 or (WP_010778951.1 and WP_044926483.1) or (WP_010780925.1 and WP_010780926.1) or (WP_010781016.1 and WP_044926483.1)

74. 2-methylcitrate synthase, EC 2.3.3.5
   H2O + Oxaloacetate + Propanoyl-CoA => 2-Methylcitrate + CoA + H+  (cytosol)
   Genes: WP_010780500.1

75. Phosphate acetyltransferase, EC 2.3.1.8
   Phosphate + Propanoyl-CoA => CoA + Propanoyl phosphate  (cytosol)
   Genes: pta [WP_010781307_1]

76. Propionate kinase, EC 2.7.2.15
   ADP + Propanoyl phosphate <=> ATP + Propionate (n-C3:0)  (cytosol)
   Genes: WP_010781401.1

77. Acetate-CoA ligase (ADP-forming), EC 6.2.1.13
   ATP + CoA + Propionate (n-C3:0) => ADP + Phosphate + Propanoyl-CoA  (cytosol)

78. Phosphoglycolate phosphatase, EC 3.1.3.18
   2-Phosphoglycolate + H2O => Glycolate + Phosphate  (cytosol)
   Genes: WP_010780902.1 or WP_010781644.1 or WP_010782209.1

79. L-rhamnose isomerase, EC 5.3.1.14
   L-Rhamnose <=> L-Rhamnulose  (cytosol)
   Genes: WP_010782349.1

80. Rhamnulokinase, EC 2.7.1.5
   ATP + L-Rhamnulose => ADP + H+ + L-Rhamnulose 1-phosphate  (cytosol)
   Genes: WP_010782348.1

81. Sucrose hydrolyzing enzyme, EC 3.2.1.48
   H2O + Sucrose => D-Fructose + D-Glucose  (cytosol)
   Genes: WP_010778664.1 or WP_010779159.1 or WP_010781044.1

82. Trehalose-6-phosphate hydrolase, EC 3.2.1.93
   H2O + Alpha,alpha'-Trehalose 6-phosphate => D-Glucose 6-phosphate + D-Glucose  (cytosol)
   Genes: WP_010781535.1

83. Uridine hydrolase, EC 3.2.2.3
   H2O + Uridine => D-Ribose + Uracil  (cytosol)
   Genes: WP_010781953.1 or WP_010782038.1

84. Xylose isomerase, EC 5.3.1.5
   D-Xylose <=> D-Xylulose  (cytosol)

85. Xylulokinase, EC 2.7.1.17
   ATP + D-Xylulose => ADP + H+ + D-Xylulose 5-phosphate  (cytosol)
   Genes: WP_010779321.1 or WP_010781831.1